Cell wall biosynthesis in Staphylococcus xylosus NJ
Subsystem of AGORA2 Staphylococcus xylosus NJ, a genome-scale metabolic model of Staphylococcus xylosus NJ, version 2.01. It holds 82 reactions and 36 genes.

1. R07384 (CDPEAS)
   CMP + 2 H+ + Plasmenylethanolamine <-> 1-Alkenyl-2-acylglycerol + CDP-ethanolamine(1-)  (cytosol)
   Genes: g.31520.CDS.2724

2. CDP-glycerol polyglycerophosphate glycerophosphotransferase (CDPGLYCGPT)
   N-Acetyl-beta-D-mannosaminyl-1,4-N-acetyl-D- glucosaminyldiphosphoundecaprenol + 45 CDPglycerol <-> 45 CMP + 45 H+ + Prenol-45n teichoic acid  (cytosol)
   Genes: (g.31520.CDS.21) and (g.31520.CDS.1868 or g.31520.CDS.1994)

3. D-alanine-polyphosphoribitol ligase (ALAPGPL)
   45 D-alanine + 45 ATP + Prenol-45n teichoic acid -> 45 AMP + 45 H2O + 45 Diphosphate + Prenol-45n teichoic acid-alanine substituted  (cytosol)
   Genes: (g.31520.CDS.144) and (g.31520.CDS.964) and (g.31520.CDS.678) and (g.31520.CDS.26)

4. Teichoic acid D-alanine substituted export (TECAAE)
   Peptidoglycan polymer (n-1 subunits) + Prenol-45n teichoic acid-alanine substituted <-> glycerol teichoic acid (n=45), linked, D-ala substituted + Undecaprenyl phosphate  (cytosol)
   Genes: (g.31520.CDS.64 or g.31520.CDS.166) and (g.31520.CDS.1702 or g.31520.CDS.136 or g.31520.CDS.975)

5. UDP-N-acetylglucosamine:undecaprenylphosphate N-acetylglucosamine -1-phosphate transferase (ACGAMT), EC 2.7.8.33
   UDP-N-acetyl-alpha-D-glucosamine(2-) + Undecaprenyl phosphate -> UMP + Undecaprenyl diphospho N-acetyl-glucosamine  (cytosol)
   Genes: g.31520.CDS.733

6. Minor teichoic acid synthesis (n=30) (TECA4S)
   H2O + 30 UDP-N-acetyl-D-galactosamine(2-) + 30 UDPglucose <-> minor teichoic acid (acetylgalactosamine glucose phosphate, n=30) + 30 UDP + 30 UMP  (cytosol)

7. phospho-N-acetylmuramoyl-pentapeptide-transferase (gamma-glutamate) (PAPPT2), EC 2.7.8.13
   UDP-N-acetylmuramoyl-L-alanyl-gamma-D-glutamyl-L-lysyl-D-alanyl-D-alanine + Undecaprenyl phosphate -> Undecaprenyl-diphospho-N-acetylmuramoyl-L-alanyl-gamma-D-glutamyl-L-lysyl-D-alanyl-D-alanine + UMP  (cytosol)
   Genes: g.31520.CDS.2724

8. UDP-N-acetylglucosamine-N-acetylmuramyl-(pentapeptide)pyrophosphoryl-undecaprenol N-acetylglucosamine transferase (UAGPT2), EC 2.4.1.227
   Undecaprenyl-diphospho-N-acetylmuramoyl-L-alanyl-gamma-D-glutamyl-L-lysyl-D-alanyl-D-alanine + UDP-N-acetyl-alpha-D-glucosamine(2-) -> H+ + Undecaprenyl-diphospho-N-acetylmuramoyl-(N-acetylglucosamine)-L-alanyl-gamma-D-glutamyl-L-lysyl-D-alanyl-D-alanine + UDP  (cytosol)
   Genes: g.31520.CDS.2178

9. glutamine synthetase (uaaGgla) (GLNSP2), EC 6.3.1.2
   ATP + Ammonium + Undecaprenyl-diphospho-N-acetylmuramoyl-(N-acetylglucosamine)-L-alanyl-gamma-D-glutamyl-L-lysyl-D-alanyl-D-alanine -> ADP + H+ + phosphate + Undecaprenyl-diphospho-N-acetylmuramoyl-(N-acetylglucosamine)-L-alanyl-D-isoglutaminyl-L-lysyl-D-alanyl-D-alanine  (cytosol)
   Genes: g.31520.CDS.2736

10. phospho-N-acetylmuramoyl-pentapeptide-transferase (meso-2,6-diaminopimelate) (PAPPT3), EC 2.7.8.13
   Undecaprenyl phosphate + UDP-N-acetylmuramoyl-L-alanyl-D-glutamyl-meso-2,6-diaminopimeloyl-D-alanyl-D-alanine -> Undecaprenyl-diphospho-N-acetylmuramoyl-L-alanyl-D-glutamyl-meso-2,6-diaminopimeloyl-D-alanyl-D-alanine + UMP  (cytosol)
   Genes: g.31520.CDS.2724

11. UDP-N-acetylglucosamine-N-acetylmuramyl-(pentapeptide)pyrophosphoryl-undecaprenol N-acetylglucosamine transferase (UAGPT3), EC 2.4.1.227
   UDP-N-acetyl-alpha-D-glucosamine(2-) + Undecaprenyl-diphospho-N-acetylmuramoyl-L-alanyl-D-glutamyl-meso-2,6-diaminopimeloyl-D-alanyl-D-alanine -> H+ + Undecaprenyl-diphospho-N-acetylmuramoyl-(N-acetylglucosamine)-L-ala-D-glu-meso-2,6-diaminopimeloyl-D-ala-D-ala + UDP  (cytosol)
   Genes: g.31520.CDS.2178

12. glutamine synthetase (uaagmda) (GLNSP3), EC 6.3.1.2
   ATP + Ammonium + Undecaprenyl-diphospho-N-acetylmuramoyl-(N-acetylglucosamine)-L-ala-D-glu-meso-2,6-diaminopimeloyl-D-ala-D-ala -> ADP + H+ + phosphate + Undecaprenyl-diphospho-N-acetylmuramoyl-(N-acetylglucosamine)-L-alanyl-D-glutaminyl-meso-2,6-diaminopimeloyl-D-alanyl-D-alanine  (cytosol)
   Genes: g.31520.CDS.2736

13. Peptidoglycan subunit synthesis (PEPGLY)
   Peptidoglycan polymer (n-1 subunits) + H+ + Undecaprenyl-diphospho-N-acetylmuramoyl-(N-acetylglucosamine)-L-ala-D-glu-meso-2,6-diaminopimeloyl-D-ala-D-ala -> Peptidoglycan polymer (n subunits) + CO2 + Undecaprenyl diphosphate  (cytosol)
   Genes: g.31520.CDS.309 or g.31520.CDS.2086

14. undecaprenyl-diphosphatase (UDCPDP), EC 3.6.1.27
   H2O + Undecaprenyl diphosphate -> H+ + phosphate + Undecaprenyl phosphate  (cytosol)
   Genes: g.31520.CDS.408

15. Teichoic acid glucose substituted export (TECAGE)
   Peptidoglycan polymer (n-1 subunits) + Prenol-45n teichoic acid-glucose substituted <-> glycerol teichoic acid (n=45), linked, glucose substituted + Undecaprenyl phosphate  (cytosol)
   Genes: (g.31520.CDS.136 or g.31520.CDS.975 or g.31520.CDS.1702) and (g.31520.CDS.64 or g.31520.CDS.166)

16. Teichoic acid unsubstituted export (TECAUE)
   Peptidoglycan polymer (n-1 subunits) + Prenol-45n teichoic acid <-> glycerol teichoic acid (n=45), linked, unsubstituted + Undecaprenyl phosphate  (cytosol)
   Genes: (g.31520.CDS.975 or g.31520.CDS.136 or g.31520.CDS.1702) and (g.31520.CDS.64 or g.31520.CDS.166)

17. Polyglycerol-phosphate alpha-glucosyltransferase (PGPGT)
   Prenol-45n teichoic acid + 45 UDPglucose <-> 45 H+ + Prenol-45n teichoic acid-glucose substituted + 45 UDP  (cytosol)
   Genes: g.31520.CDS.2180 or g.31520.CDS.1091

18. Ethanolamine ammonia-lyase (ETHAAL), EC 4.3.1.7
   Ethanolamine -> Acetaldehyde + Ammonium  (cytosol)
   Genes: g.31520.CDS.1220

19. Ethanolamine phosphorylase (ETHAP), EC 4.99.1.-
   Ethanolamine + phosphate -> (2-Aminoethyl)phosphonate + Hydrogen peroxide  (cytosol)
   Genes: g.31520.CDS.1870 or g.31520.CDS.407

20. glucosamine-1-phosphate N-acetyltransferase (G1PACT), EC 2.3.1.157
   Acetyl-CoA + D-Glucosamine 1-phosphate -> N-Acetyl-D-glucosamine 1-phosphate + CoA + H+  (cytosol)
   Genes: 1262650.3.19_5_4.peg

21. glutamine synthetase (uaaAgld) (GLNSP1), EC 6.3.1.2
   ATP + Ammonium + Undecaprenyl-diphospho-N-acetylmuramoyl-(N-acetylglucosamine)-L-alanyl-D-glutamyl-L-lysyl-D-alanyl-D-alanine -> ADP + H+ + phosphate + Undecaprenyl-diphospho-N-acetylmuramoyl-(N-acetylglucosamine)-L-alanyl-D-glutaminyl-L-lysyl-D-alanyl-D-alanine  (cytosol)
   Genes: g.31520.CDS.2736

22. Hexadecanoyl(palmitoyl)-glycerol-3-phosphate O-acyltransferase (HDG3PACT)
   Glycerol 3-phosphate + fa6coa,Iso-C16:0 CoA Isohexadecanoyl-CoA <-> 1-hexadecanoyl-sn-glycerol 3-phosphate + CoA  (cytosol)
   Genes: (g.31520.CDS.2702) and (g.31520.CDS.2356)

23. isoheptadecanoyl-UDP-glucosyltransferase (monoglucosyl) (IHDUDPMG)
   1,2-Diisoheptadecanoyl-sn-glycerol + UDPglucose <-> H+ + Monoglucosyl-1,2 diisoheptadecanoylglycerol + UDP  (cytosol)
   Genes: g.31520.CDS.987

24. isoheptadecanoyl-UDP-glucosyltransferase (diglucosyl) (IHDUDPG)
   Monoglucosyl-1,2 diisoheptadecanoylglycerol + UDPglucose <-> Diglucosyl-1,2 diisoheptadecanoylglycerol + H+ + UDP  (cytosol)
   Genes: g.31520.CDS.987

25. isoheptadecanoyl-lipoteichoic acid synthesis (n=24), linked, unsubstituted (TECA1SI17), EC 2.7.8.12
   24 CDPglycerol + Diglucosyl-1,2 diisoheptadecanoylglycerol <-> 24 CMP + 24 H+ + Isoheptadecanoyllipoteichoic acid (n=24), linked, unsubstituted  (cytosol)
   Genes: g.31520.CDS.1868 or g.31520.CDS.1994

26. Isoheptadecanoyl-lipoteichoic acid synthesis n=24 linked glucose substituted (TECA2SI17)
   Isoheptadecanoyllipoteichoic acid (n=24), linked, unsubstituted + 24 UDPglucose <-> 24 H+ + Isoheptadecanoyllipoteichoic acid (n=24), linked, glucose substituted + 24 UDP  (cytosol)
   Genes: g.31520.CDS.2180 or g.31520.CDS.1091

27. Isoheptadecanoyl-lipoteichoic acid synthesis n=24 unlinked D-alanine substituted (TECA3SI17)
   24 D-alanine + 24 ATP + Isoheptadecanoyllipoteichoic acid (n=24), linked, unsubstituted -> 24 AMP + 24 H2O + Isoheptadecanoyllipoteichoic acid (n=24), linked, D-alanine substituted + 24 Diphosphate  (cytosol)
   Genes: g.31520.CDS.678

28. isoheptadecanoyl-lipoteichoic acid synthesis (n=24), linked, N-acetylglucosamine substituted (TECA5SI17), EC 2.7.8.-
   Isoheptadecanoyllipoteichoic acid (n=24), linked, unsubstituted + 24 UDP-N-acetyl-alpha-D-glucosamine(2-) <-> 24 H+ + Isoheptadecanoyllipoteichoic acid (n=24), linked, N-acetyl-D-glucosamine + 24 UDP  (cytosol)
   Genes: g.31520.CDS.733

29. isopentadecanoyl-UDP-glucosyltransferase (monoglucosyl) (IPDUDPMG)
   1,2-Diisopentadecanoyl-sn-glycerol + UDPglucose <-> H+ + Monoglucosyl-1,2 diisopentadecanoylglycerol + UDP  (cytosol)
   Genes: g.31520.CDS.987

30. isopentadecanoyl-UDP-glucosyltransferase (diglucosyl) (IPDUDPG)
   Monoglucosyl-1,2 diisopentadecanoylglycerol + UDPglucose <-> Diglucosyl-1,2 diisopentadecanoylglycerol + H+ + UDP  (cytosol)
   Genes: g.31520.CDS.987

31. isopentadecanoyl-lipoteichoic acid synthesis (n=24), linked, unsubstituted (TECA1SI15), EC 2.7.8.12
   24 CDPglycerol + Diglucosyl-1,2 diisopentadecanoylglycerol <-> 24 CMP + 24 H+ + Isopentadecanoyllipoteichoic acid (n=24), linked, unsubstituted  (cytosol)
   Genes: g.31520.CDS.1868 or g.31520.CDS.1994

32. Isopentadecanoyl-lipoteichoic acid synthesis n=24 linked glucose substituted (TECA2SI15)
   Isopentadecanoyllipoteichoic acid (n=24), linked, unsubstituted + 24 UDPglucose <-> 24 H+ + Isopentadecanoyllipoteichoic acid (n=24), linked, glucose substituted + 24 UDP  (cytosol)
   Genes: g.31520.CDS.2180 or g.31520.CDS.1091

33. Isopentadecanoyl-lipoteichoic acid synthesis n=24 unlinked D-alanine substituted (TECA3SI15)
   24 D-alanine + 24 ATP + Isopentadecanoyllipoteichoic acid (n=24), linked, unsubstituted -> 24 AMP + 24 H2O + Isopentadecanoyllipoteichoic acid (n=24), linked, D-alanine substituted + 24 Diphosphate  (cytosol)
   Genes: g.31520.CDS.678

34. isopentadecanoyl-lipoteichoic acid synthesis (n=24), linked, N-acetylglucosamine substituted (TECA5SI15), EC 2.7.8.-
   Isopentadecanoyllipoteichoic acid (n=24), linked, unsubstituted + 24 UDP-N-acetyl-alpha-D-glucosamine(2-) <-> 24 H+ + Isopentadecanoyllipoteichoic acid (n=24), linked, N-acetyl-D-glucosamine + 24 UDP  (cytosol)
   Genes: g.31520.CDS.733

35. isotetradecanoyl-UDP-glucosyltransferase (monoglucosyl) (ITDUDPMG)
   1,2-Diisotetradecanoyl-sn-glycerol + UDPglucose <-> H+ + Monoglucosyl-1,2 diisotetradecanoylglycerol + UDP  (cytosol)
   Genes: g.31520.CDS.987

36. isotetradecanoyl-UDP-glucosyltransferase (diglucosyl) (ITDUDPG)
   Monoglucosyl-1,2 diisotetradecanoylglycerol + UDPglucose <-> Diglucosyl-1,2 diisotetradecanoylglycerol + H+ + UDP  (cytosol)
   Genes: g.31520.CDS.987

37. isotetradecanoyl-lipoteichoic acid synthesis (n=24), linked, unsubstituted (TECA1SI14), EC 2.7.8.12
   24 CDPglycerol + Diglucosyl-1,2 diisotetradecanoylglycerol <-> 24 CMP + 24 H+ + Isotetradecanoyllipoteichoic acid (n=24), linked, unsubstituted  (cytosol)
   Genes: g.31520.CDS.1868 or g.31520.CDS.1994

38. Isotetradecanoyl-lipoteichoic acid synthesis n=24 linked glucose substituted (TECA2SI14)
   Isotetradecanoyllipoteichoic acid (n=24), linked, unsubstituted + 24 UDPglucose <-> 24 H+ + Isotetradecanoyllipoteichoic acid (n=24), linked, glucose substituted + 24 UDP  (cytosol)
   Genes: g.31520.CDS.1091 or g.31520.CDS.2180

39. Isotetradecanoyl-lipoteichoic acid synthesis n=24 unlinked D-alanine substituted (TECA3SI14)
   24 D-alanine + 24 ATP + Isotetradecanoyllipoteichoic acid (n=24), linked, unsubstituted -> 24 AMP + 24 H2O + Isotetradecanoyllipoteichoic acid (n=24), linked, D-alanine substituted + 24 Diphosphate  (cytosol)
   Genes: g.31520.CDS.678

40. isotetradecanoyl-lipoteichoic acid synthesis (n=24), linked, N-acetylglucosamine substituted (TECA5SI14), EC 2.7.8.-
   Isotetradecanoyllipoteichoic acid (n=24), linked, unsubstituted + 24 UDP-N-acetyl-alpha-D-glucosamine(2-) <-> 24 H+ + Isotetradecanoyllipoteichoic acid (n=24), linked, N-acetyl-D-glucosamine + 24 UDP  (cytosol)
   Genes: g.31520.CDS.733

41. isohexadecanoyl-UDP-glucosyltransferase (monoglucosyl) (IXDUDPMG)
   1,2-Diisohexadecanoyl-sn-glycerol + UDPglucose <-> H+ + Monoglucosyl-1,2 diisohexadecanoylglycerol + UDP  (cytosol)
   Genes: g.31520.CDS.987

42. isohexadecanoyl-UDP-glucosyltransferase (diglucosyl) (IXDUDPG)
   Monoglucosyl-1,2 diisohexadecanoylglycerol + UDPglucose <-> Diglucosyl-1,2 diisohexadecanoylglycerol + H+ + UDP  (cytosol)
   Genes: g.31520.CDS.987

43. isohexadecanoyl-lipoteichoic acid synthesis (n=24), linked, unsubstituted (TECA1SI16), EC 2.7.8.12
   24 CDPglycerol + Diglucosyl-1,2 diisohexadecanoylglycerol <-> 24 CMP + 24 H+ + Isohexadecanoyllipoteichoic acid (n=24), linked, unsubstituted  (cytosol)
   Genes: g.31520.CDS.1868 or g.31520.CDS.1994

44. Isohexadecanoyl-lipoteichoic acid synthesis n=24 linked glucose substituted (TECA2SI16)
   Isohexadecanoyllipoteichoic acid (n=24), linked, unsubstituted + 24 UDPglucose <-> 24 H+ + Isohexadecanoyllipoteichoic acid (n=24), linked, glucose substituted + 24 UDP  (cytosol)
   Genes: g.31520.CDS.2180 or g.31520.CDS.1091

45. Isohexadecanoyl-lipoteichoic acid synthesis n=24 unlinked D-alanine substituted (TECA3SI16)
   24 D-alanine + 24 ATP + Isohexadecanoyllipoteichoic acid (n=24), linked, unsubstituted -> 24 AMP + 24 H2O + Isohexadecanoyllipoteichoic acid (n=24), linked, D-alanine substituted + 24 Diphosphate  (cytosol)
   Genes: g.31520.CDS.678

46. isohexadecanoyl-lipoteichoic acid synthesis (n=24), linked, N-acetylglucosamine substituted (TECA5SI16), EC 2.7.8.-
   Isohexadecanoyllipoteichoic acid (n=24), linked, unsubstituted + 24 UDP-N-acetyl-alpha-D-glucosamine(2-) <-> 24 H+ + Isohexadecanoyllipoteichoic acid (n=24), linked, N-acetyl-D-glucosamine + 24 UDP  (cytosol)
   Genes: g.31520.CDS.733

47. Myristoyl-UDP-glucosyltransferase monoglucosyl (MUDPMGT)
   1,2-Diacyl-sn-glycerol (ditetradecanoyl, n-C14:0) + UDPglucose <-> H+ + Monoglucosyl-1,2 dimyristoylglycerol + UDP  (cytosol)
   Genes: g.31520.CDS.987

48. Myristoyl-UDP-glucosyltransferase diglucosyl (MUDPDGT)
   Monoglucosyl-1,2 dimyristoylglycerol + UDPglucose <-> Diglucosyl-1,2 dimyristoylglycerol + H+ + UDP  (cytosol)
   Genes: g.31520.CDS.987

49. myristoyl-lipoteichoic acid synthesis (n=24), linked, unsubstituted (TECA1S140), EC 2.7.8.12
   24 CDPglycerol + Diglucosyl-1,2 dimyristoylglycerol <-> 24 CMP + 24 H+ + Myristoyllipoteichoic acid (n=24), linked, unsubstituted  (cytosol)
   Genes: g.31520.CDS.1868 or g.31520.CDS.1994

50. Myristoyl-lipoteichoic acid synthesis n=24 linked glucose substituted (TECA2S140)
   Myristoyllipoteichoic acid (n=24), linked, unsubstituted + 24 UDPglucose <-> 24 H+ + Myristoyllipoteichoic acid (n=24), linked, glucose substituted + 24 UDP  (cytosol)
   Genes: g.31520.CDS.2180 or g.31520.CDS.1091

51. Myristoyl-lipoteichoic acid synthesis n=24 unlinked D-alanine substituted (TECA3S140)
   24 D-alanine + 24 ATP + Myristoyllipoteichoic acid (n=24), linked, unsubstituted -> 24 AMP + 24 H2O + Myristoyllipoteichoic acid (n=24), linked, D-alanine substituted + 24 Diphosphate  (cytosol)
   Genes: g.31520.CDS.678

52. myristoyl-lipoteichoic acid synthesis (n=24), linked, N-acetylglucosamine substituted (TECA5S140), EC 2.7.8.-
   Myristoyllipoteichoic acid (n=24), linked, unsubstituted + 24 UDP-N-acetyl-alpha-D-glucosamine(2-) <-> 24 H+ + Myristoyllipoteichoic acid (n=24), linked, N-acetyl-D-glucosamine + 24 UDP  (cytosol)
   Genes: g.31520.CDS.733

53. phosphoglucosamine mutase (PGAMT), EC 5.4.2.10
   D-Glucosamine 1-phosphate <-> D-Glucosamine 6-phosphate  (cytosol)
   Genes: 1262650.3.2126_3.peg or 1262650.3.41_3.peg

54. Palmitoyl-UDP-glucosyltransferase monoglucosyl (PUDPMGT)
   1,2-Diacyl-sn-glycerol (dihexadecanoyl, n-C16:0) + UDPglucose <-> H+ + Monoglucosyl-1,2 dipalmitoylglycerol + UDP  (cytosol)
   Genes: g.31520.CDS.987

55. Palmitoyl-UDP-glucosyltransferase diglucosyl (PUDPDGT)
   Monoglucosyl-1,2 dipalmitoylglycerol + UDPglucose <-> Diglucosyl-1,2 dipalmitoylglycerol + H+ + UDP  (cytosol)
   Genes: g.31520.CDS.987

56. palmitoyl-lipoteichoic acid synthesis (n=24), linked, unsubstituted (TECA1S160), EC 2.7.8.12
   24 CDPglycerol + Diglucosyl-1,2 dipalmitoylglycerol <-> 24 CMP + 24 H+ + Palmitoyllipoteichoic acid (n=24), linked, unsubstituted  (cytosol)
   Genes: g.31520.CDS.1868 or g.31520.CDS.1994

57. Palmitoyl-lipoteichoic acid synthesis n=24 linked glucose substituted (TECA2S160)
   Palmitoyllipoteichoic acid (n=24), linked, unsubstituted + 24 UDPglucose <-> 24 H+ + Palmitoyllipoteichoic acid (n=24), linked, glucose substituted + 24 UDP  (cytosol)
   Genes: g.31520.CDS.1091 or g.31520.CDS.2180

58. Palmitoyl-lipoteichoic acid synthesis n=24 unlinked D-alanine substituted (TECA3S160)
   24 D-alanine + 24 ATP + Palmitoyllipoteichoic acid (n=24), linked, unsubstituted -> 24 AMP + 24 H2O + Palmitoyllipoteichoic acid (n=24), linked, D-alanine substituted + 24 Diphosphate  (cytosol)
   Genes: g.31520.CDS.678

59. palmitoyl-lipoteichoic acid synthesis (n=24), linked, N-acetylglucosamine substituted (TECA5S160), EC 2.7.8.-
   Palmitoyllipoteichoic acid (n=24), linked, unsubstituted + 24 UDP-N-acetyl-alpha-D-glucosamine(2-) <-> 24 H+ + Palmitoyllipoteichoic acid (n=24), linked, N-acetyl-D-glucosamine + 24 UDP  (cytosol)
   Genes: g.31520.CDS.733

60. Stearoyl-glycerol-3-phosphate O-acyltransferase (SGAT)
   Glycerol 3-phosphate + Stearoyl-CoA (n-C18:0CoA) -> 1-octadecanoyl-sn-glycerol 3-phosphate + CoA  (cytosol)
   Genes: (g.31520.CDS.2356) and (g.31520.CDS.2702)

61. Stearoyl-UDP-glucosyltransferase monoglucosyl (SUDPMGT)
   1,2-Diacyl-sn-glycerol (dioctadecanoyl, n-C18:0) + UDPglucose -> H+ + Monoglucosyl-1,2 distearoylglycerol + UDP  (cytosol)
   Genes: g.31520.CDS.987

62. Stearoyl-UDP-glucosyltransferase diglucosyl (SUDPDGT)
   Monoglucosyl-1,2 distearoylglycerol + UDPglucose -> Diglucosyl-1,2 distearoylglycerol + H+ + UDP  (cytosol)
   Genes: g.31520.CDS.987

63. stearoyl-lipoteichoic acid synthesis (n=24), linked, unsubstituted (TECA1S180), EC 2.7.8.12
   24 CDPglycerol + Diglucosyl-1,2 distearoylglycerol <-> 24 CMP + 24 H+ + Stearoyllipoteichoic acid (n=24), linked, unsubstituted  (cytosol)
   Genes: g.31520.CDS.1994 or g.31520.CDS.1868

64. Stearoyl-lipoteichoic acsd synthesis n=24 linked glucose substituted (TECA2S180)
   Stearoyllipoteichoic acid (n=24), linked, unsubstituted + 24 UDPglucose <-> 24 H+ + Stearoyllipoteichoic acid (n=24), linked, glucose substituted + 24 UDP  (cytosol)
   Genes: g.31520.CDS.2180 or g.31520.CDS.1091

65. Stearoyl-lipoteichoic acid synthesis n=24 unlinked D-alanine substituted (TECA3S180)
   24 D-alanine + 24 ATP + Stearoyllipoteichoic acid (n=24), linked, unsubstituted -> 24 AMP + 24 H2O + 24 Diphosphate + Stearoyllipoteichoic acid (n=24), linked, D-alanine substituted  (cytosol)
   Genes: g.31520.CDS.678

66. stearoyl-lipoteichoic acid synthesis (n=24), linked, N-acetylglucosamine substituted (TECA5S180), EC 2.7.8.-
   Stearoyllipoteichoic acid (n=24), linked, unsubstituted + 24 UDP-N-acetyl-alpha-D-glucosamine(2-) <-> 24 H+ + Stearoyllipoteichoic acid (n=24), linked, N-acetyl-D-glucosamine + 24 UDP  (cytosol)
   Genes: g.31520.CDS.733

67. Tetradecanoyl-CoA(myristoyl)-glycerol-3-phosphate O-acyltransferase (TDG3PACT)
   Glycerol 3-phosphate + Tetradecanoyl-CoA (n-C14:0CoA) <-> 1-tetradecanoyl-sn-glycerol 3-phosphate + CoA  (cytosol)
   Genes: (g.31520.CDS.2356) and (g.31520.CDS.2702)

68. anteisopentadecanoyl-lipoteichoic acid synthesis (n=24), linked, unsubstituted (TECA1SAI15), EC 2.7.8.12
   24 CDPglycerol + Diglucosyl-1,2 dianteisopentadecanoylglycerol <-> Anteisopentadecanoyllipoteichoic acid (n=24), linked, unsubstituted + 24 CMP + 24 H+  (cytosol)
   Genes: g.31520.CDS.1994 or g.31520.CDS.1868

69. Anteisopentadecanoyl-lipoteichoic acid synthesis n=24 linked glucose substituted (TECA2SAI15)
   Anteisopentadecanoyllipoteichoic acid (n=24), linked, unsubstituted + 24 UDPglucose <-> Anteisopentadecanoyllipoteichoic acid (n=24), linked, glucose substituted + 24 H+ + 24 UDP  (cytosol)
   Genes: g.31520.CDS.1091 or g.31520.CDS.2180

70. Anteisopentadecanoyl-lipoteichoic acid synthesis n=24 unlinked D-alanine substituted (TECA3SAI15)
   Anteisopentadecanoyllipoteichoic acid (n=24), linked, unsubstituted + 24 D-alanine + 24 ATP -> Anteisopentadecanoyllipoteichoic acid (n=24), linked, D-alanine substituted + 24 AMP + 24 H2O + 24 Diphosphate  (cytosol)
   Genes: g.31520.CDS.678

71. anteisopentadecanoyl-lipoteichoic acid synthesis (n=24), linked, N-acetylglucosamine substituted (TECA5SAI15), EC 2.7.8.-
   Anteisopentadecanoyllipoteichoic acid (n=24), linked, unsubstituted + 24 UDP-N-acetyl-alpha-D-glucosamine(2-) <-> Anteisopentadecanoyllipoteichoic acid (n=24), linked, N-acetyl-D-glucosamine + 24 H+ + 24 UDP  (cytosol)
   Genes: g.31520.CDS.733

72. anteisoheptadecanoyl-lipoteichoic acid synthesis (n=24), linked, unsubstituted (TECA1SAI17), EC 2.7.8.12
   24 CDPglycerol + Diglucosyl-1,2 dianteisoheptadecanoylglycerol <-> Anteisoheptadecanoyllipoteichoic acid (n=24), linked, unsubstituted + 24 CMP + 24 H+  (cytosol)
   Genes: g.31520.CDS.1994 or g.31520.CDS.1868

73. Anteisoheptadecanoyl-lipoteichoic acid synthesis n=24 linked glucose substituted (TECA2SAI17)
   Anteisoheptadecanoyllipoteichoic acid (n=24), linked, unsubstituted + 24 UDPglucose <-> Anteisoheptadecanoyllipoteichoic acid (n=24), linked, glucose substituted + 24 H+ + 24 UDP  (cytosol)
   Genes: g.31520.CDS.1091 or g.31520.CDS.2180

74. Anteisoheptadecanoyl-lipoteichoic acid synthesis n=24 unlinked D-alanine substituted (TECA3SAI17)
   Anteisoheptadecanoyllipoteichoic acid (n=24), linked, unsubstituted + 24 D-alanine + 24 ATP -> Anteisoheptadecanoyllipoteichoic acid (n=24), linked, D-alanine substituted + 24 AMP + 24 H2O + 24 Diphosphate  (cytosol)
   Genes: g.31520.CDS.678

75. anteisoheptadecanoyl-lipoteichoic acid synthesis (n=24), linked, N-acetylglucosamine substituted (TECA5SAI17), EC 2.7.8.-
   Anteisoheptadecanoyllipoteichoic acid (n=24), linked, unsubstituted + 24 UDP-N-acetyl-alpha-D-glucosamine(2-) <-> Anteisoheptadecanoyllipoteichoic acid (n=24), linked, N-acetyl-D-glucosamine + 24 H+ + 24 UDP  (cytosol)
   Genes: g.31520.CDS.733

76. UDP-N-acetylenolpyruvoylglucosamine reductase (UAPGR), EC 1.1.1.158
   H+ + NADPH + UDP-N-acetyl-3-O-(1-carboxyvinyl)-D-glucosamine -> NADP+ + UDP-N-acetylmuramate  (cytosol)
   Genes: g.31520.CDS.859

77. UDP-N-acetylmuramoyl-L-alanine synthetase (UAMAS), EC 6.3.2.8
   L-alanine + ATP + UDP-N-acetylmuramate -> ADP + H+ + phosphate + UDP-N-acetylmuramoyl-L-alanine  (cytosol)
   Genes: g.31520.CDS.160

78. UDP-N-acetylmuramoyl-L-alanyl-D-glutamate synthetase (UAMAGS), EC 6.3.2.9
   ATP + D-Glutamate + UDP-N-acetylmuramoyl-L-alanine -> ADP + H+ + phosphate + UDP-N-acetylmuramoyl-L-alanyl-D-glutamate  (cytosol)
   Genes: g.31520.CDS.2653

79. UDP-N-acetylmuramoyl-L-alanyl-D-glutamyl-meso-2,6-diaminopimelate synthetase (UAAGDS), EC 6.3.2.13
   meso-2,6-Diaminoheptanedioate + ATP + UDP-N-acetylmuramoyl-L-alanyl-D-glutamate -> ADP + H+ + phosphate + UDP-N-acetylmuramoyl-L-alanyl-D-gamma-glutamyl-meso-2,6-diaminopimelate  (cytosol)

80. UDP-N-acetylmuramoyl-L-alanyl-D-glutamyl-meso-2,6-diaminopimeloyl-D-alanyl-D-alanine synthetase (UGMDDS), EC 6.3.2.15
   D-Alanyl-D-alanine + ATP + UDP-N-acetylmuramoyl-L-alanyl-D-gamma-glutamyl-meso-2,6-diaminopimelate -> ADP + H+ + phosphate + UDP-N-acetylmuramoyl-L-alanyl-D-glutamyl-meso-2,6-diaminopimeloyl-D-alanyl-D-alanine  (cytosol)
   Genes: g.31520.CDS.131

81. Undecaprenyl diphosphate synthase (UDCPDPS), EC 2.5.1.31
   Farnesyl diphosphate + 8 Isopentenyl diphosphate -> 8 Diphosphate + Undecaprenyl diphosphate  (cytosol)
   Genes: g.31520.CDS.2077

82. URFGTT, EC 2.1.1.-
   2-Octaprenyl-6-methoxy-1,4-benzoquinone + S-Adenosyl-L-methionine -> 2-Octaprenyl-3-methyl-6-methoxy-1,4-benzoquinone + S-Adenosyl-L-homocysteine + H+  (cytosol)
   Genes: 1262650.3.2539_13.peg

Genes: g.31520.CDS.733, g.31520.CDS.144, g.31520.CDS.964, g.31520.CDS.678, g.31520.CDS.26, g.31520.CDS.2724, g.31520.CDS.21, g.31520.CDS.1868, g.31520.CDS.1994, g.31520.CDS.1220, g.31520.CDS.1870, g.31520.CDS.407, 1262650.3.19_5_4.peg, g.31520.CDS.2736, g.31520.CDS.2702, g.31520.CDS.2356, g.31520.CDS.987, g.31520.CDS.309, g.31520.CDS.2086, 1262650.3.2126_3.peg, 1262650.3.41_3.peg, g.31520.CDS.2180, g.31520.CDS.1091, g.31520.CDS.64, g.31520.CDS.166, g.31520.CDS.1702, g.31520.CDS.136, g.31520.CDS.975, g.31520.CDS.2178, g.31520.CDS.2653, g.31520.CDS.160, g.31520.CDS.859, g.31520.CDS.408, g.31520.CDS.2077, g.31520.CDS.131, 1262650.3.2539_13.peg